A KEGG organism pathway
Organism: Pseudoalteromonas sp. CF6-2 (Prokaryotes > Bacteria > other Gammaproteobacteria > Pseudoalteromonas)
Genes are placed on KEGG's reference pathway by orthology. The organism may not use every step.
Only part of this genome's gene assignments is listed here.

Reaction sequence 1
1. 3-Phospho-D-glycerate => 3-Phosphonooxypyruvate. 3-Phospho-D-glycerate + NAD+ <=> 3-Phosphonooxypyruvate + NADH + H+ (R01513, EC 1.1.1.95). Catalysed by D-3-phosphoglycerate dehydrogenase / 2-oxoglutarate reductase: serA (L3Q70_03800).
2. 3-Phosphonooxypyruvate => O-Phospho-L-serine. O-Phospho-L-serine + 2-Oxoglutarate <=> 3-Phosphonooxypyruvate + L-Glutamate (R04173, EC 2.6.1.52). Catalysed by phosphoserine aminotransferase: serC (L3Q70_08010).
3. O-Phospho-L-serine => L-Serine. O-Phospho-L-serine + H2O <=> L-Serine + Orthophosphate (R00582, EC 3.1.3.3). Catalysed by phosphoserine phosphatase: serB (L3Q70_12660).

Further reactions
- 2-Phospho-D-glycerate <=> Phosphoenolpyruvate. 2-Phospho-D-glycerate <=> Phosphoenolpyruvate + H2O (R00658, EC 4.2.1.11). Catalysed by enolase 1/2/3: eno (L3Q70_12090).
- Phosphoenolpyruvate => Oxaloacetate. Orthophosphate + Oxaloacetate <=> H2O + Phosphoenolpyruvate + CO2 (R00345, EC 4.1.1.31). Catalysed by phosphoenolpyruvate carboxylase: ppc (L3Q70_17735).
- Oxaloacetate => (S)-Malate. (S)-Malate + NAD+ <=> Oxaloacetate + NADH + H+ (R00342, EC 1.1.1.37). Catalysed by malate dehydrogenase: mdh (L3Q70_02715).
- Acetyl phosphate <=> Acetyl-CoA. Acetyl-CoA + Orthophosphate <=> CoA + Acetyl phosphate (R00230, EC 2.3.1.8). Catalysed by phosphate acetyltransferase: pta (L3Q70_07370).
- Acetate <=> Acetyl-CoA. ATP + Acetate + CoA <=> AMP + Diphosphate + Acetyl-CoA (R00235, EC 6.2.1.1). Catalysed by acetyl-CoA synthetase: acs (L3Q70_13050).
- (2R)-3-Sulfolactate => 3-Sulfopyruvate. (2R)-3-Sulfolactate + NAD+ <=> 3-Sulfopyruvate + NADH + H+ (R07136, EC 1.1.1.37). Catalysed by malate dehydrogenase: mdh.
- Glycerone phosphate <=> D-Fructose 1,6-bisphosphate. D-Fructose 1,6-bisphosphate <=> Glycerone phosphate + D-Glyceraldehyde 3-phosphate (R01068, EC 4.1.2.13). Catalysed by fructose-bisphosphate aldolase, class II: fba (L3Q70_12985).
- 2-Phospho-D-glycerate <=> 3-Phospho-D-glycerate (R01518, EC 5.4.2.12). Catalysed by 2,3-bisphosphoglycerate-independent phosphoglycerate mutase: gpmM (L3Q70_02560).
- S-Formylglutathione => Formate. S-Formylglutathione + H2O <=> Formate + Glutathione (R00527, EC 3.1.2.12). Catalysed by S-formylglutathione hydrolase: fghA (L3Q70_07660).

The pathway described above: Methane metabolism - Pseudoalteromonas sp. CF6-2
KEGG pathway pscf00680
Class: Metabolism > Energy metabolism

Modules complete in this genome
- Serine biosynthesis, glycerate-3P => serine (M00020)
